One subsystem of bin27.fa_assembly.RAST.mdl (vicru93/Community-scale-metabolic-modelling-in-AD), a genome-scale metabolic model of an organism or community that the file does not name: 13 reactions and 38 genes.
The model file names no subsystems; reactions are grouped by the subsystem or pathway that their identifiers have in BiGG, VMH, KEGG or MetaCyc, so a group may be only a fragment of its pathway.

reaction | equation | compartment | EC | gene rule | PMID
Carbon-dioxide:ammonia ligase (ADP-forming,carbamate-phosphorylating) | H2O + 2 ATP + CO2 + NH3 -> 2 ADP + Phosphate + 3 H+ + Carbamoylphosphate | cytosol | 6.3.4.16 | bin27.fa_assembly.RAST.CDS.421 and bin27.fa_assembly.RAST.CDS.421_mRNA | -
L-Citrulline:L-aspartate ligase (AMP-forming) | ATP + L-Aspartate + Citrulline -> PPi + AMP + 2 H+ + L-Argininosuccinate | cytosol | 6.3.4.5 | bin27.fa_assembly.RAST.CDS.1298 and bin27.fa_assembly.RAST.CDS.1298_mRNA | -
2-(Nomega-L-arginino)succinate arginine-lyase (fumarate-forming) | L-Argininosuccinate <-> L-Arginine + Fumarate | cytosol | 4.3.2.1 | bin27.fa_assembly.RAST.CDS.1542 and bin27.fa_assembly.RAST.CDS.1542_mRNA | -
(S)-1-pyrroline-5-carboxylate:NADP+ oxidoreductase | 2 H2O + NADP + 1-Pyrroline-5-carboxylate <-> NADPH + L-Glutamate + H+ | cytosol | 1.5.1.12 | bin27.fa_assembly.RAST.CDS.2752 | -
L-glutamine:D-fructose-6-phosphate isomerase (deaminating) | L-Glutamine + D-fructose-6-phosphate <-> L-Glutamate + D-Glucosamine phosphate | cytosol | 2.6.1.16 | bin27.fa_assembly.RAST.CDS.1786 and bin27.fa_assembly.RAST.CDS.957 and bin27.fa_assembly.RAST.CDS.1786_mRNA and bin27.fa_assembly.RAST.CDS.957_mRNA | -
L-Glutamate:NAD+ oxidoreductase (deaminating) | H2O + NAD + L-Glutamate <-> NADH + NH3 + 2-Oxoglutarate + H+ | cytosol | 1.4.1.4, 1.4.1.2, 1.4.1.3 | bin27.fa_assembly.RAST.CDS.1432 and bin27.fa_assembly.RAST.CDS.1344 | -
L-Glutamate:NADP+ oxidoreductase (deaminating) | H2O + NADP + L-Glutamate <-> NADPH + NH3 + 2-Oxoglutarate + H+ | cytosol | 1.4.1.4, 1.4.1.3 | (bin27.fa_assembly.RAST.CDS.1432 and bin27.fa_assembly.RAST.CDS.1344) or (bin27.fa_assembly.RAST.CDS.1777_mRNA and bin27.fa_assembly.RAST.CDS.1777) | -
L-Aspartate:2-oxoglutarate aminotransferase | 2-Oxoglutarate + L-Aspartate <-> L-Glutamate + Oxaloacetate | cytosol | 2.6.1.1 | (bin27.fa_assembly.RAST.CDS.2153 and bin27.fa_assembly.RAST.CDS.2153_mRNA and bin27.fa_assembly.RAST.CDS.1182 and bin27.fa_assembly.RAST.CDS.2674 and bin27.fa_assembly.RAST.CDS.1182_mRNA) or bin27.fa_assembly.RAST.CDS.2674 | -
L-Glutamate:ammonia ligase (ADP-forming) | ATP + NH3 + L-Glutamate -> ADP + Phosphate + L-Glutamine + H+ | cytosol | 6.3.1.2 | (bin27.fa_assembly.RAST.CDS.92 and bin27.fa_assembly.RAST.CDS.92_mRNA) or (bin27.fa_assembly.RAST.CDS.1712 and bin27.fa_assembly.RAST.CDS.1712_mRNA and bin27.fa_assembly.RAST.CDS.2445 and bin27.fa_assembly.RAST.CDS.2445_mRNA) | -
L-aspartate:L-glutamine amido-ligase (AMP-forming) | H2O + ATP + L-Aspartate + L-Glutamine -> PPi + AMP + L-Glutamate + 2 H+ + L-Asparagine | cytosol | 6.3.5.4 | bin27.fa_assembly.RAST.CDS.2777_mRNA and bin27.fa_assembly.RAST.CDS.2777 | -
L-Glutamate:NADP+ oxidoreductase (transaminating) | NADP + 2 L-Glutamate <-> NADPH + 2-Oxoglutarate + L-Glutamine + H+ | cytosol | 1.4.1.13 | bin27.fa_assembly.RAST.CDS.1777_mRNA and bin27.fa_assembly.RAST.CDS.1777 | -
L-Glutamine amidohydrolase | H2O + L-Glutamine -> NH3 + L-Glutamate | cytosol | 3.5.1.38, 6.3.5.4, 6.3.5.5, 3.5.1.2 | bin27.fa_assembly.RAST.CDS.394_mRNA and bin27.fa_assembly.RAST.CDS.91 and bin27.fa_assembly.RAST.CDS.91_mRNA and bin27.fa_assembly.RAST.CDS.394 and bin27.fa_assembly.RAST.CDS.1468 and bin27.fa_assembly.RAST.CDS.2580 and bin27.fa_assembly.RAST.CDS.395_mRNA and bin27.fa_assembly.RAST.CDS.1706 and bin27.fa_assembly.RAST.CDS.395 and bin27.fa_assembly.RAST.CDS.1468_mRNA | -
L-Alanine:glyoxylate aminotransferase | L-Alanine + Glyoxalate -> Pyruvate + Glycine | cytosol | 2.6.1.44 | - | -

Subsystem: Alanine, aspartate and glutamate metabolism